BPE_RA4 (Devlin-Moyer/macaw): Tryptophan metabolism
Organism: an organism or community that the file does not name
17 reactions and 19 genes.

1. L-tryptophan:oxygen 2,3-oxidoreductase (decyclizing) (R00678), EC 1.13.11.11, 1.13.11.52
   Oxygen + L-Tryptophan <-> L-Formylkynurenine  (system)
   Genes: BP1233

2. N-Formyl-L-kynurenine amidohydrolase (R01959), EC 3.5.1.9
   H2O + L-Formylkynurenine <-> Formate + L-Kynurenine  (system)
   Genes: BP0300 or BP1234

3. L-Kynurenine hydrolase (R00987), EC 3.7.1.3
   H2O + L-Kynurenine <-> L-Alanine + Anthranilate  (system)
   Genes: BP0553

4. 3-Hydroxy-L-kynurenine hydrolase (R02668), EC 3.7.1.3
   H2O + 3-Hydroxy-L-kynurenine <-> L-Alanine + 3-Hydroxyanthranilate  (system)
   Genes: BP0553

5. Hydorogen-peroxide:hydrogen-peroxide oxidoreductase (R02670), EC 1.11.1.6, 1.11.1.21
   4 Oxygen + 2 3-Hydroxyanthranilate -> 2 Hydrogen peroxide + 2 H+ + 2 O2.- + Cinnavalininate  (system)
   Genes: BP3852

6. Formylkynurenine hydrolase (R03936), EC 3.7.1.3
   H2O + L-Formylkynurenine -> L-Alanine + Formylanthranilate  (system)
   Genes: BP0553

7. N-Formylanthranilate amidohydrolase (R00988), EC 3.5.1.9
   H2O + Formylanthranilate -> Formate + Anthranilate  (system)
   Genes: BP0300 or BP1234

8. 2-oxoadipate dehydrogenase complex (R01933), EC 1.2.4.2, 1.8.1.4, 2.3.1.61
   NAD+ + CoA + 2-Oxoadipate -> NADH + CO2 + H+ + Glutaryl-CoA  (system)
   Genes: BP1124

9. Tryptamine:oxygen oxidoreductase(deaminating) (R02173), EC 1.4.3.4, 1.4.3.22
   H2O + Oxygen + Tryptamine -> Ammonia + Hydrogen peroxide + Indole-3-acetaldehyde  (system)
   Genes: BP2602

10. Indole-3-acetaldehyde:NAD+ oxidoreductase (R02678), EC 1.2.1.3
   H2O + NAD+ + Indole-3-acetaldehyde <-> NADH + H+ + Indole-3-acetate  (system)
   Genes: BP0465 or BP0207 or BP0919

11. 5-Hydroxytryptamine:oxygen oxidoreductase(deaminating)(flavin-containing) (R02908), EC 1.4.3.4
   H2O + Oxygen + Serotonin <-> Ammonia + Hydrogen peroxide + 5-Hydroxyindoleacetaldehyde  (system)
   Genes: BP2602

12. 5-Hydroxyindoleacetaldehyde:NAD+ oxidoreductase (R04903), EC 1.2.1.3
   H2O + NAD+ + 5-Hydroxyindoleacetaldehyde <-> NADH + H+ + 5-Hydroxyindoleacetate  (system)
   Genes: BP0465 or BP0207 or BP0919

13. 3-Indoleacetonitrile aminohydrolase (R03093), EC 3.5.5.1
   2 H2O + 3-Indoleacetonitrile -> Ammonia + Indole-3-acetate  (system)
   Genes: BP2910

14. Indole-3-acetamide amidohydrolase (R03096), EC 3.5.1.4
   H2O + (Indol-3-yl)acetamide -> Ammonia + Indole-3-acetate  (system)
   Genes: BP0487 or BP3426 or BP3321 or BP0130 or BP2039 or BP0722 or BP3713 or BP2875

15. 2-Aminomuconate semialdehyde:NAD+ 6-oxidoreductase (R03889), EC 1.2.1.32
   H2O + NAD+ + 2-Aminomuconate semialdehyde <-> NADH + H+ + 2-Aminomuconate  (system)
   Genes: BP0465 or BP0919

16. 3-Hydroxykynurenamine:oxygen oxidoreductase(deaminating)(flavin-containing) (R04907), EC 1.4.3.4
   Oxygen + 3-Hydroxykynurenamine -> Ammonia + Hydrogen peroxide + 4,8-Dihydroxyquinoline  (system)
   Genes: BP2602

17. Aryl-formylamine amidohydrolase (R04911), EC 3.5.1.9
   H2O + 5-Hydroxy-N-formylkynurenine -> Formate + 5-Hydroxykynurenine  (system)
   Genes: BP0300 or BP1234

Genes: BP1233, BP0553, BP0300, BP1234, BP1124, BP2602, BP3852, BP0465, BP0207, BP0919, BP2910, BP0487, BP3426, BP3321, BP0130, BP2039, BP0722, BP3713, BP2875